One subsystem of blankName (saracardoso/Metabolic_Models), a genome-scale metabolic model of Homo sapiens: 62 reactions and 71 genes.

1. MAR02029, EC 1.14.14.1
   2 H+ + O2 + testosterone => 19-hydroxytestosterone + H2O  (cytosol)
   Genes: CYP3A43 or CYP2D6 or CYP3A5 or CYP2C18 or CYP2E1 or CYP2J2 or CYP19A1 or CYP1B1 or CYP2C9 or CYP2C8 or CYP1A1 or CYP1A2 or CYP4B1 or CYP2U1 or CYP3A4 or CYP3A7 or CYP2C19 or CYP2S1 or CYP4F11 or CYP4Z1 or CYP4F12 or CYP4X1 or CYP4F8 or CYP2B6 or CYP2F1 or CYP2A13 or CYP2A7 or CYP2A6 or CYP3A7-CYP3A51P Closed in the default model.

2. MAR02030, EC 1.14.14.1
   19-hydroxytestosterone + 2 H+ + O2 => 19-oxo-testosterone + 2 H2O  (cytosol)
   Genes: CYP3A43 or CYP2D6 or CYP3A5 or CYP2C18 or CYP2E1 or CYP2J2 or CYP19A1 or CYP1B1 or CYP2C9 or CYP2C8 or CYP1A1 or CYP1A2 or CYP4B1 or CYP2U1 or CYP3A4 or CYP3A7 or CYP2C19 or CYP2S1 or CYP4F11 or CYP4Z1 or CYP4F12 or CYP4X1 or CYP4F8 or CYP2B6 or CYP2F1 or CYP2A13 or CYP2A7 or CYP2A6 or CYP3A7-CYP3A51P

3. MAR02031, EC 1.14.14.1
   19-oxo-testosterone + NADPH + O2 => estradiol-17beta + formate + H2O + NADP+  (cytosol)
   Genes: CYP3A43 or CYP2D6 or CYP3A5 or CYP2C18 or CYP2E1 or CYP2J2 or CYP19A1 or CYP1B1 or CYP2C9 or CYP2C8 or CYP1A1 or CYP1A2 or CYP4B1 or CYP2U1 or CYP3A4 or CYP3A7 or CYP2C19 or CYP2S1 or CYP4F11 or CYP4Z1 or CYP4F12 or CYP4X1 or CYP4F8 or CYP2B6 or CYP2F1 or CYP2A13 or CYP2A7 or CYP2A6 or CYP3A7-CYP3A51P

4. MAR02042, EC 1.14.14.1
   estradiol-17beta + H+ + NADPH + O2 => 2-hydroxyestradiol-17beta + H2O + NADP+  (cytosol)
   Genes: CYP3A43 or CYP2D6 or CYP3A5 or CYP2C18 or CYP2E1 or CYP2J2 or CYP19A1 or CYP1B1 or CYP2C9 or CYP2C8 or CYP1A1 or CYP1A2 or CYP4B1 or CYP2U1 or CYP3A4 or CYP3A7 or CYP2C19 or CYP2S1 or CYP4F11 or CYP4Z1 or CYP4F12 or CYP4X1 or CYP4F8 or CYP2B6 or CYP2F1 or CYP2A13 or CYP2A7 or CYP2A6
   Evidence: PMID 9380738

5. MAR02045, EC 2.1.1.6
   2-hydroxyestradiol-17beta + SAM <=> 2-methoxyestradiol-17beta + H+ + SAH  (cytosol)
   Genes: COMT or LRRC51 or TOMT
   Evidence: PMID 11559542

6. MAR02046, EC 1.14.13.67
   estradiol-17beta + H+ + NADPH + O2 => 4-hydroxy-17beta-estradiol + H2O + NADP+  (cytosol)
   Genes: CYP3A4
   Evidence: PMID 1449532, 9380738, 9380738, 1449532, 1449532, 9380738, 9380738, 1449532 Closed in the default model.

7. MAR02048, EC 2.1.1.6
   4-hydroxy-17beta-estradiol + SAM => 4-methoxy-17beta-estradiol + H+ + SAH  (cytosol)
   Genes: COMT or LRRC51 or TOMT
   Evidence: PMID 9380738, 11559542, 11559542, 11559542, 11559542, 9380738, 9380738, 9380738 Closed in the default model.

8. MAR02032, EC 1.14.14.1
   4-androstene-3,17-dione + 2 H+ + O2 => 19-hydroxyandrostenedione + H2O  (cytosol)
   Genes: CYP3A43 or CYP2D6 or CYP3A5 or CYP2C18 or CYP2E1 or CYP2J2 or CYP19A1 or CYP1B1 or CYP2C9 or CYP2C8 or CYP1A1 or CYP1A2 or CYP4B1 or CYP2U1 or CYP3A4 or CYP3A7 or CYP2C19 or CYP2S1 or CYP4F11 or CYP4Z1 or CYP4F12 or CYP4X1 or CYP4F8 or CYP2B6 or CYP2F1 or CYP2A13 or CYP2A7 or CYP2A6 or CYP3A7-CYP3A51P Closed in the default model.

9. MAR02033, EC 1.14.14.1
   19-hydroxyandrostenedione + 2 H+ + O2 => 19-oxoandrostenedione + 2 H2O  (cytosol)
   Genes: CYP3A43 or CYP2D6 or CYP3A5 or CYP2C18 or CYP2E1 or CYP2J2 or CYP19A1 or CYP1B1 or CYP2C9 or CYP2C8 or CYP1A1 or CYP1A2 or CYP4B1 or CYP2U1 or CYP3A4 or CYP3A7 or CYP2C19 or CYP2S1 or CYP4F11 or CYP4Z1 or CYP4F12 or CYP4X1 or CYP4F8 or CYP2B6 or CYP2F1 or CYP2A13 or CYP2A7 or CYP2A6 or CYP3A7-CYP3A51P Closed in the default model.

10. MAR02034, EC 1.14.14.1
   19-oxoandrostenedione + NADPH + O2 => estrone + formate + H2O + NADP+  (cytosol)
   Genes: CYP3A43 or CYP2D6 or CYP3A5 or CYP2C18 or CYP2E1 or CYP2J2 or CYP19A1 or CYP1B1 or CYP2C9 or CYP2C8 or CYP1A1 or CYP1A2 or CYP4B1 or CYP2U1 or CYP3A4 or CYP3A7 or CYP2C19 or CYP2S1 or CYP4F11 or CYP4Z1 or CYP4F12 or CYP4X1 or CYP4F8 or CYP2B6 or CYP2F1 or CYP2A13 or CYP2A7 or CYP2A6 or CYP3A7-CYP3A51P Closed in the default model.

11. MAR02036, EC 1.1.1.62
   estrone + H+ + NADPH => estradiol-17beta + NADP+  (cytosol)
   Genes: HSD17B6 or HSD17B2 or HSD17B1 or HSD17B7 or HSD17B12 or HSD17B11 or HSD17B8
   Evidence: PMID 19027824 Closed in the default model.

12. MAR02037, EC 2.8.2.4
   estrone + PAPS => estrone 3-sulfate + H+ + PAP  (cytosol)
   Genes: SULT1E1 or SULT1A1 or SULT1A3

13. MAR02038, EC 3.1.6.1, 3.1.6.2
   estrone 3-sulfate + H2O => estrone + H+ + sulfate  (cytosol)
   Genes: ARSD or STS or ARSL

14. MAR02049, EC 1.14.13.67
   estrone + H+ + NADPH + O2 => 4-hydroxyestrone + H2O + NADP+  (cytosol)
   Genes: CYP3A4
   Evidence: PMID 9380738, 1449532, 9380738, 9380738, 9380738, 1449532, 1449532, 1449532 Closed in the default model.

15. MAR02052, EC 2.1.1.6
   4-hydroxyestrone + SAM => 4-methoxyestrone + H+ + SAH  (cytosol)
   Genes: COMT or LRRC51 or TOMT
   Evidence: PMID 9380738, 11559542, 11559542, 11559542, 9380738, 11559542, 9380738, 9380738 Closed in the default model.

16. MAR02076, EC 1.11.1.7, 1.11.1.8, 1.11.2.2
   4-hydroxyestrone + H+ + H2O2 => estrone-3,4-semiquinone + 2 H2O  (cytosol)
   Genes: MPO or TPO or PRDX6 or EPX or LPO Closed in the default model.

17. MAR02079
   estrone-3,4-semiquinone + O2 => estrone-3,4-quinone + H+ + O2-  (cytosol)
   Evidence: PMID 9380738, 9380738, 9380738 Closed in the default model.

18. MAR02053, EC 1.14.14.1
   estrone + H+ + NADPH + O2 => 16alpha-hydroxyestrone + H2O + NADP+  (cytosol)
   Genes: CYP3A43 or CYP2D6 or CYP3A5 or CYP2C18 or CYP2E1 or CYP2J2 or CYP19A1 or CYP1B1 or CYP2C9 or CYP2C8 or CYP1A1 or CYP1A2 or CYP4B1 or CYP2U1 or CYP3A4 or CYP3A7 or CYP2C19 or CYP2S1 or CYP4F11 or CYP4Z1 or CYP4F12 or CYP4X1 or CYP4F8 or CYP2B6 or CYP2F1 or CYP2A13 or CYP2A7 or CYP2A6
   Evidence: PMID 12038704, 10337002

19. MAR02055, EC 1.14.13.67
   estrone + H+ + NADPH + O2 => 2-hydroxyestrone + H2O + NADP+  (cytosol)
   Genes: CYP3A4
   Evidence: PMID 9380738, 1449532, 9380738, 1449532, 9380738, 1449532, 9380738, 1449532

20. MAR02058, EC 2.1.1.6
   2-hydroxyestrone + SAM => 2-methoxyestrone + H+ + SAH  (cytosol)
   Genes: COMT or LRRC51 or TOMT
   Evidence: PMID 11559542, 9380738, 11559542, 9380738, 9380738, 11559542, 11559542, 9380738 Closed in the default model.

21. MAR02061, EC 1.11.1.7, 1.11.1.8, 1.11.2.2
   2-hydroxyestrone + H+ + H2O2 => estrone-2,3-semiquinone + 2 H2O  (cytosol)
   Genes: MPO or TPO or PRDX6 or EPX or LPO Closed in the default model.

22. MAR02064
   estrone-2,3-semiquinone + O2 => estrone-2,3-quinone + H+ + O2-  (cytosol)
   Evidence: PMID 9380738, 9380738, 9380738 Closed in the default model.

23. MAR02043, EC 1.14.14.1
   estradiol-17beta + H+ + NADPH + O2 => 2-hydroxyestradiol-17beta + H2O + NADP+  (endoplasmic reticulum)
   Genes: CYP3A43 or CYP2D6 or CYP3A5 or CYP2C18 or CYP2E1 or CYP2J2 or CYP19A1 or CYP1B1 or CYP2C9 or CYP2C8 or CYP1A1 or CYP1A2 or CYP4B1 or CYP2U1 or CYP3A4 or CYP3A7 or CYP2C19 or CYP2S1 or CYP4F11 or CYP4Z1 or CYP4F12 or CYP4X1 or CYP4F8 or CYP2B6 or CYP2F1 or CYP2A13 or CYP2A7 or CYP2A6
   Evidence: PMID 9380738 Closed in the default model.

24. MAR02044, EC 2.1.1.6
   2-hydroxy-3-methoxy-17beta-estradiol + H+ + SAH => 2-hydroxyestradiol-17beta + SAM  (cytosol)
   Genes: COMT or LRRC51 or TOMT
   Evidence: PMID 9380738, 11559542, 9380738, 11559542, 11559542, 9380738, 9380738, 11559542 Closed in the default model.

25. MAR02047, EC 1.14.13.67
   estradiol-17beta + H+ + NADPH + O2 => 4-hydroxy-17beta-estradiol + H2O + NADP+  (endoplasmic reticulum)
   Genes: CYP3A4
   Evidence: PMID 1449532, 9380738, 9380738, 1449532, 1449532, 9380738, 9380738, 1449532 Closed in the default model.

26. MAR02051, EC 1.14.13.67
   estrone + H+ + NADPH + O2 => 4-hydroxyestrone + H2O + NADP+  (endoplasmic reticulum)
   Genes: CYP3A4
   Evidence: PMID 9380738, 1449532, 9380738, 9380738, 9380738, 1449532, 1449532, 1449532 Closed in the default model.

27. MAR02078, EC 1.11.1.7, 1.11.1.8, 1.11.2.2
   4-hydroxyestrone + H+ + H2O2 => estrone-3,4-semiquinone + 2 H2O  (endoplasmic reticulum)
   Genes: MPO or TPO or PRDX6 or EPX or LPO Closed in the default model.

28. MAR02054, EC 1.14.14.1
   estrone + H+ + NADPH + O2 => 16alpha-hydroxyestrone + H2O + NADP+  (endoplasmic reticulum)
   Genes: CYP3A43 or CYP2D6 or CYP3A5 or CYP2C18 or CYP2E1 or CYP2J2 or CYP19A1 or CYP1B1 or CYP2C9 or CYP2C8 or CYP1A1 or CYP1A2 or CYP4B1 or CYP2U1 or CYP3A4 or CYP3A7 or CYP2C19 or CYP2S1 or CYP4F11 or CYP4Z1 or CYP4F12 or CYP4X1 or CYP4F8 or CYP2B6 or CYP2F1 or CYP2A13 or CYP2A7 or CYP2A6
   Evidence: PMID 12038704, 10337002 Closed in the default model.

29. MAR02057, EC 1.14.13.67
   estrone + H+ + NADPH + O2 => 2-hydroxyestrone + H2O + NADP+  (endoplasmic reticulum)
   Genes: CYP3A4
   Evidence: PMID 9380738, 1449532, 9380738, 1449532, 9380738, 1449532, 9380738, 1449532 Closed in the default model.

30. MAR02059, EC 2.1.1.6
   2-hydroxyestrone + SAM => 2-methoxyestrone + H+ + SAH  (endoplasmic reticulum)
   Genes: COMT or LRRC51 or TOMT
   Evidence: PMID 11559542, 9380738, 11559542, 9380738, 9380738, 11559542, 11559542, 9380738 Closed in the default model.

31. MAR02063, EC 1.11.1.7, 1.11.1.8, 1.11.2.2
   2-hydroxyestrone + H+ + H2O2 => estrone-2,3-semiquinone + 2 H2O  (endoplasmic reticulum)
   Genes: MPO or TPO or PRDX6 or EPX or LPO Closed in the default model.

32. MAR02060, EC 2.1.1.6
   2-hydroxy-3-methoxyestrone + H+ + SAH => 2-hydroxyestrone + SAM  (cytosol)
   Genes: COMT or LRRC51 or TOMT
   Evidence: PMID 9380738, 9380738, 11559542, 11559542, 9380738, 9380738, 11559542, 11559542 Closed in the default model.

33. MAR02068, EC 2.5.1.18
   2-hydroxyestrone-1-S-glutathione => estrone-2,3-quinone + GSH  (cytosol)
   Genes: MGST1 or GSTO2 or GSTP1 or MGST2 or GSTT2 or GSTZ1 or GSTT2B or GSTM1 or GSTM5 or GSTM3 or MGST3 or GSTO1 or HPGDS or GSTM4 or GSTA4 or GSTA3 or GSTA5 or GSTK1 or GSTM2 or GSTA1 or GSTA2
   Evidence: PMID 9380738, 12119004, 12119004, 12119004, 12119004, 9380738, 9380738, 9380738 Closed in the default model.

34. MAR02095, EC 2.5.1.18
   17beta-estradiol-3,4-quinone + GSH => 4-hydroxy-17beta-estradiol-2-S-glutathione  (cytosol)
   Genes: MGST1 or GSTO2 or GSTP1 or MGST2 or GSTT2 or GSTZ1 or GSTT2B or GSTM1 or GSTM5 or GSTM3 or MGST3 or GSTO1 or HPGDS or GSTM4 or GSTA4 or GSTA3 or GSTA5 or GSTK1 or GSTM2 or GSTA1 or GSTA2
   Evidence: PMID 12119004, 9380738, 9380738, 12119004, 9380738, 12119004, 9380738, 12119004 Closed in the default model.

35. MAR02106, EC 2.5.1.18
   17beta-estradiol-2,3-quinone + GSH => 2-hydroxy-17beta-estradiol-4-S-glutathione  (cytosol)
   Genes: MGST1 or GSTO2 or GSTP1 or MGST2 or GSTT2 or GSTZ1 or GSTT2B or GSTM1 or GSTM5 or GSTM3 or MGST3 or GSTO1 or HPGDS or GSTM4 or GSTA4 or GSTA3 or GSTA5 or GSTK1 or GSTM2 or GSTA1 or GSTA2
   Evidence: PMID 9705753 Closed in the default model.

36. MAR02110, EC 2.5.1.18
   17beta-estradiol-2,3-quinone + GSH => 2-hydroxy-17beta-estradiol-1-S-glutathione  (cytosol)
   Genes: MGST1 or GSTO2 or GSTP1 or MGST2 or GSTT2 or GSTZ1 or GSTT2B or GSTM1 or GSTM5 or GSTM3 or MGST3 or GSTO1 or HPGDS or GSTM4 or GSTA4 or GSTA3 or GSTA5 or GSTK1 or GSTM2 or GSTA1 or GSTA2
   Evidence: PMID 9380738 Closed in the default model.

37. MAR02069, EC 2.5.1.18
   2-hydroxyestrone-1-S-glutathione => estrone-2,3-quinone + GSH  (mitochondria)
   Genes: MGST1 or GSTO2 or GSTP1 or MGST2 or GSTT2 or GSTZ1 or GSTT2B or GSTM1 or GSTM5 or GSTM3 or MGST3 or GSTO1 or HPGDS or GSTM4 or GSTA4 or GSTA3 or GSTA5 or GSTK1 or GSTM2 or GSTA1 or GSTA2
   Evidence: PMID 9380738, 12119004, 12119004, 12119004, 12119004, 9380738, 9380738, 9380738 Closed in the default model.

38. MAR02096, EC 2.5.1.18
   17beta-estradiol-3,4-quinone + GSH => 4-hydroxy-17beta-estradiol-2-S-glutathione  (mitochondria)
   Genes: MGST1 or GSTO2 or GSTP1 or MGST2 or GSTT2 or GSTZ1 or GSTT2B or GSTM1 or GSTM5 or GSTM3 or MGST3 or GSTO1 or HPGDS or GSTM4 or GSTA4 or GSTA3 or GSTA5 or GSTK1 or GSTM2 or GSTA1 or GSTA2
   Evidence: PMID 12119004, 9380738, 9380738, 12119004, 9380738, 12119004, 9380738, 12119004 Closed in the default model.

39. MAR02107, EC 2.5.1.18
   17beta-estradiol-2,3-quinone + GSH => 2-hydroxy-17beta-estradiol-4-S-glutathione  (mitochondria)
   Genes: MGST1 or GSTO2 or GSTP1 or MGST2 or GSTT2 or GSTZ1 or GSTT2B or GSTM1 or GSTM5 or GSTM3 or MGST3 or GSTO1 or HPGDS or GSTM4 or GSTA4 or GSTA3 or GSTA5 or GSTK1 or GSTM2 or GSTA1 or GSTA2
   Evidence: PMID 9705753 Closed in the default model.

40. MAR02111, EC 2.5.1.18
   17beta-estradiol-2,3-quinone + GSH => 2-hydroxy-17beta-estradiol-1-S-glutathione  (mitochondria)
   Genes: MGST1 or GSTO2 or GSTP1 or MGST2 or GSTT2 or GSTZ1 or GSTT2B or GSTM1 or GSTM5 or GSTM3 or MGST3 or GSTO1 or HPGDS or GSTM4 or GSTA4 or GSTA3 or GSTA5 or GSTK1 or GSTM2 or GSTA1 or GSTA2
   Evidence: PMID 9380738 Closed in the default model.

41. MAR02070, EC 2.5.1.18
   2-hydroxyestrone-1-S-glutathione => estrone-2,3-quinone + GSH  (endoplasmic reticulum)
   Genes: MGST1 or GSTO2 or GSTP1 or MGST2 or GSTT2 or GSTZ1 or GSTT2B or GSTM1 or GSTM5 or GSTM3 or MGST3 or GSTO1 or HPGDS or GSTM4 or GSTA4 or GSTA3 or GSTA5 or GSTK1 or GSTM2 or GSTA1 or GSTA2
   Evidence: PMID 9380738, 12119004, 12119004, 12119004, 12119004, 9380738, 9380738, 9380738 Closed in the default model.

42. MAR02097, EC 2.5.1.18
   17beta-estradiol-3,4-quinone + GSH => 4-hydroxy-17beta-estradiol-2-S-glutathione  (endoplasmic reticulum)
   Genes: MGST1 or GSTO2 or GSTP1 or MGST2 or GSTT2 or GSTZ1 or GSTT2B or GSTM1 or GSTM5 or GSTM3 or MGST3 or GSTO1 or HPGDS or GSTM4 or GSTA4 or GSTA3 or GSTA5 or GSTK1 or GSTM2 or GSTA1 or GSTA2
   Evidence: PMID 12119004, 9380738, 9380738, 12119004, 9380738, 12119004, 9380738, 12119004 Closed in the default model.

43. MAR02108, EC 2.5.1.18
   17beta-estradiol-2,3-quinone + GSH => 2-hydroxy-17beta-estradiol-4-S-glutathione  (endoplasmic reticulum)
   Genes: MGST1 or GSTO2 or GSTP1 or MGST2 or GSTT2 or GSTZ1 or GSTT2B or GSTM1 or GSTM5 or GSTM3 or MGST3 or GSTO1 or HPGDS or GSTM4 or GSTA4 or GSTA3 or GSTA5 or GSTK1 or GSTM2 or GSTA1 or GSTA2
   Evidence: PMID 9705753 Closed in the default model.

44. MAR02112, EC 2.5.1.18
   17beta-estradiol-2,3-quinone + GSH => 2-hydroxy-17beta-estradiol-1-S-glutathione  (endoplasmic reticulum)
   Genes: MGST1 or GSTO2 or GSTP1 or MGST2 or GSTT2 or GSTZ1 or GSTT2B or GSTM1 or GSTM5 or GSTM3 or MGST3 or GSTO1 or HPGDS or GSTM4 or GSTA4 or GSTA3 or GSTA5 or GSTK1 or GSTM2 or GSTA1 or GSTA2
   Evidence: PMID 9380738 Closed in the default model.

45. MAR02071, EC 2.5.1.18
   2-hydroxyestrone-1-S-glutathione => estrone-2,3-quinone + GSH  (peroxisome)
   Genes: MGST1 or GSTO2 or GSTP1 or MGST2 or GSTT2 or GSTZ1 or GSTT2B or GSTM1 or GSTM5 or GSTM3 or MGST3 or GSTO1 or HPGDS or GSTM4 or GSTA4 or GSTA3 or GSTA5 or GSTK1 or GSTM2 or GSTA1 or GSTA2
   Evidence: PMID 9380738, 12119004, 12119004, 12119004, 12119004, 9380738, 9380738, 9380738 Closed in the default model.

46. MAR02098, EC 2.5.1.18
   17beta-estradiol-3,4-quinone + GSH => 4-hydroxy-17beta-estradiol-2-S-glutathione  (peroxisome)
   Genes: MGST1 or GSTO2 or GSTP1 or MGST2 or GSTT2 or GSTZ1 or GSTT2B or GSTM1 or GSTM5 or GSTM3 or MGST3 or GSTO1 or HPGDS or GSTM4 or GSTA4 or GSTA3 or GSTA5 or GSTK1 or GSTM2 or GSTA1 or GSTA2
   Evidence: PMID 12119004, 9380738, 9380738, 12119004, 9380738, 12119004, 9380738, 12119004 Closed in the default model.

47. MAR02109, EC 2.5.1.18
   17beta-estradiol-2,3-quinone + GSH => 2-hydroxy-17beta-estradiol-4-S-glutathione  (peroxisome)
   Genes: MGST1 or GSTO2 or GSTP1 or MGST2 or GSTT2 or GSTZ1 or GSTT2B or GSTM1 or GSTM5 or GSTM3 or MGST3 or GSTO1 or HPGDS or GSTM4 or GSTA4 or GSTA3 or GSTA5 or GSTK1 or GSTM2 or GSTA1 or GSTA2
   Evidence: PMID 9705753 Closed in the default model.

48. MAR02113, EC 2.5.1.18
   17beta-estradiol-2,3-quinone + GSH => 2-hydroxy-17beta-estradiol-1-S-glutathione  (peroxisome)
   Genes: MGST1 or GSTO2 or GSTP1 or MGST2 or GSTT2 or GSTZ1 or GSTT2B or GSTM1 or GSTM5 or GSTM3 or MGST3 or GSTO1 or HPGDS or GSTM4 or GSTA4 or GSTA3 or GSTA5 or GSTK1 or GSTM2 or GSTA1 or GSTA2
   Evidence: PMID 9380738 Closed in the default model.

49. MAR02072, EC 2.5.1.18
   2-hydroxyestrone-4-S-glutathione => estrone-2,3-quinone + GSH  (cytosol)
   Genes: MGST1 or GSTO2 or GSTP1 or MGST2 or GSTT2 or GSTZ1 or GSTT2B or GSTM1 or GSTM5 or GSTM3 or MGST3 or GSTO1 or HPGDS or GSTM4 or GSTA4 or GSTA3 or GSTA5 or GSTK1 or GSTM2 or GSTA1 or GSTA2
   Evidence: PMID 9380738 Closed in the default model.

50. MAR02073, EC 2.5.1.18
   2-hydroxyestrone-4-S-glutathione => estrone-2,3-quinone + GSH  (mitochondria)
   Genes: MGST1 or GSTO2 or GSTP1 or MGST2 or GSTT2 or GSTZ1 or GSTT2B or GSTM1 or GSTM5 or GSTM3 or MGST3 or GSTO1 or HPGDS or GSTM4 or GSTA4 or GSTA3 or GSTA5 or GSTK1 or GSTM2 or GSTA1 or GSTA2
   Evidence: PMID 9380738 Closed in the default model.

51. MAR02074, EC 2.5.1.18
   2-hydroxyestrone-4-S-glutathione => estrone-2,3-quinone + GSH  (endoplasmic reticulum)
   Genes: MGST1 or GSTO2 or GSTP1 or MGST2 or GSTT2 or GSTZ1 or GSTT2B or GSTM1 or GSTM5 or GSTM3 or MGST3 or GSTO1 or HPGDS or GSTM4 or GSTA4 or GSTA3 or GSTA5 or GSTK1 or GSTM2 or GSTA1 or GSTA2
   Evidence: PMID 9380738 Closed in the default model.

52. MAR02075, EC 2.5.1.18
   2-hydroxyestrone-4-S-glutathione => estrone-2,3-quinone + GSH  (peroxisome)
   Genes: MGST1 or GSTO2 or GSTP1 or MGST2 or GSTT2 or GSTZ1 or GSTT2B or GSTM1 or GSTM5 or GSTM3 or MGST3 or GSTO1 or HPGDS or GSTM4 or GSTA4 or GSTA3 or GSTA5 or GSTK1 or GSTM2 or GSTA1 or GSTA2
   Evidence: PMID 9380738 Closed in the default model.

53. MAR02083, EC 2.5.1.18
   4-hydroxyestrone-2-S-glutathione => estrone-3,4-quinone + GSH  (cytosol)
   Genes: MGST1 or GSTO2 or GSTP1 or MGST2 or GSTT2 or GSTZ1 or GSTT2B or GSTM1 or GSTM5 or GSTM3 or MGST3 or GSTO1 or HPGDS or GSTM4 or GSTA4 or GSTA3 or GSTA5 or GSTK1 or GSTM2 or GSTA1 or GSTA2
   Evidence: PMID 9380738, 12119004, 12119004, 12119004, 9380738, 12119004, 9380738, 9380738 Closed in the default model.

54. MAR02084, EC 2.5.1.18
   4-hydroxyestrone-2-S-glutathione => estrone-3,4-quinone + GSH  (mitochondria)
   Genes: MGST1 or GSTO2 or GSTP1 or MGST2 or GSTT2 or GSTZ1 or GSTT2B or GSTM1 or GSTM5 or GSTM3 or MGST3 or GSTO1 or HPGDS or GSTM4 or GSTA4 or GSTA3 or GSTA5 or GSTK1 or GSTM2 or GSTA1 or GSTA2
   Evidence: PMID 9380738, 12119004, 12119004, 12119004, 9380738, 12119004, 9380738, 9380738 Closed in the default model.

55. MAR02085, EC 2.5.1.18
   4-hydroxyestrone-2-S-glutathione => estrone-3,4-quinone + GSH  (endoplasmic reticulum)
   Genes: MGST1 or GSTO2 or GSTP1 or MGST2 or GSTT2 or GSTZ1 or GSTT2B or GSTM1 or GSTM5 or GSTM3 or MGST3 or GSTO1 or HPGDS or GSTM4 or GSTA4 or GSTA3 or GSTA5 or GSTK1 or GSTM2 or GSTA1 or GSTA2
   Evidence: PMID 9380738, 12119004, 12119004, 12119004, 9380738, 12119004, 9380738, 9380738 Closed in the default model.

56. MAR02086, EC 2.5.1.18
   4-hydroxyestrone-2-S-glutathione => estrone-3,4-quinone + GSH  (peroxisome)
   Genes: MGST1 or GSTO2 or GSTP1 or MGST2 or GSTT2 or GSTZ1 or GSTT2B or GSTM1 or GSTM5 or GSTM3 or MGST3 or GSTO1 or HPGDS or GSTM4 or GSTA4 or GSTA3 or GSTA5 or GSTK1 or GSTM2 or GSTA1 or GSTA2
   Evidence: PMID 9380738, 12119004, 12119004, 12119004, 9380738, 12119004, 9380738, 9380738 Closed in the default model.

57. MAR02088, EC 1.11.1.7, 1.11.1.8, 1.11.2.2
   17beta-estradiol-3,4-semiquinone + 2 H2O => 4-hydroxy-17beta-estradiol + H2O2  (cytosol)
   Genes: MPO or TPO or PRDX6 or EPX or LPO Closed in the default model.

58. MAR02089, EC 1.11.1.7, 1.11.1.8, 1.11.2.2
   17beta-estradiol-3,4-semiquinone + 2 H2O => 4-hydroxy-17beta-estradiol + H2O2  (lysosome)
   Genes: MPO or TPO or PRDX6 or EPX or LPO Closed in the default model.

59. MAR02091
   17beta-estradiol-3,4-semiquinone + O2 => 17beta-estradiol-3,4-quinone + O2-  (cytosol)
   Evidence: PMID 9380738, 9380738, 9380738 Closed in the default model.

60. MAR02099, EC 1.11.1.7, 1.11.1.8, 1.11.2.2
   17beta-estradiol-2,3-semiquinone + 2 H2O => 2-hydroxyestradiol-17beta + H+ + H2O2  (cytosol)
   Genes: MPO or TPO or PRDX6 or EPX or LPO Closed in the default model.

61. MAR02100, EC 1.11.1.7, 1.11.1.8, 1.11.2.2
   17beta-estradiol-2,3-semiquinone + 2 H2O => 2-hydroxyestradiol-17beta + H+ + H2O2  (lysosome)
   Genes: MPO or TPO or PRDX6 or EPX or LPO Closed in the default model.

62. MAR02102
   17beta-estradiol-2,3-semiquinone + O2 => 17beta-estradiol-2,3-quinone + H+ + O2-  (cytosol)
   Evidence: PMID 9380738, 9380738, 9380738 Closed in the default model.

Subsystem: Estrogen metabolism